Transport in an organism or community that the file does not name (part 64 of 110)
Subsystem of modelKMX_EST (edkerk/pcSecYeastSpecies), a genome-scale metabolic model of an organism or community that the file does not name. It holds 21473 reactions and 269 genes.
The model file names no subsystems; reactions are grouped by the subsystem or pathway that their identifiers have in BiGG, VMH, KEGG or MetaCyc, so a group may be only a fragment of its pathway.

10774. KLMA_50020 Signal peptidase (KLMA_50020_co_translation_TC_sec_SPC_complex)
   H2O [cytoplasm] + KLMA 50020 translocate 3 [cytoplasm] → KLMA_50020 [endoplasmic reticulum] + KLMA_50020_sp [endoplasmic reticulum]

10775. KLMA_50020_ERNG_NG_OSTC_complex ER N-glycosylation (KLMA_50020_ERNG_NG_sec_OSTC_complex)
   7 Glucose(3)Mannose(9)GlucoseNAc(2)-PP-dolichol [endoplasmic reticulum] + KLMA_50020 [endoplasmic reticulum] → 7 dolichyl phosphate[endoplasmic reticulum] + KLMA_50020_G3M9 [endoplasmic reticulum]

10776. KLMA_50020_export sp to cytosol (KLMA_50020_export_sp_to_c)
   KLMA_50020_sp [endoplasmic reticulum] → KLMA 50020 sp [cytoplasm]

10777. KLMA_50020_M9_Survaliancecplx formation of misfoled protein_Yos9p_Hrd1p_Hrd3p (KLMA_50020_ERADL_sec_Sbh1p_Sss1p_Ssh1p_Cdc48p_Ubx2p_Ufd1p_Npl4p_complex)
   8 Ubiquitin for Transfer [cytoplasm] + KLMA_50020_M9_misf_G5 [endoplasmic reticulum] → 8 Ubiquitin [cytoplasm] + KLMA 50020 M9 misf G6 [cytoplasm]

10778. KLMA 50020 M9 ERAD sec Dsk2p Rad23p Png1p Uba1p complex (KLMA_50020_ERAD7A_sec_Dsk2p_Rad23p_Png1p_Uba1p_complex)
   KLMA 50020 M9 misf G6 [cytoplasm] → 14 N-acetyl-alpha-D-glucosamine 1-phosphate [cytoplasm] + 49 D-mannose [endoplasmic reticulum] + KLMA 50020 misfolding [cytoplasm]

10779. KLMA 50020 M8 GNG G4 mature LDSV Arf1p Sec3p Sec5p Sec6p Sec8p Sec10p Sec15p Exo70p Exo84p Sec4p Chc1p Clc1p (KLMA_50020_LDSV_sec_Arf1p_Sec3p_Sec5p_Sec6p_Sec8p_Sec10p_Sec15p_Exo70p_Exo84p_Sec4p_Chc1p_Clc1p_complex)
   H2O [cytoplasm] + GTP [cytoplasm] + KLMA 50020 M8 GNG G4 mature[Golgi] [Golgi] → H+ [cytoplasm] + phosphate [cytoplasm] + GDP [cytoplasm] + KLMA_50020_folding [cell envelope]

10780. r_1176_3_fwd_complex_formation
   KLMA_50020_folding [cell envelope] → r 1176 3 fwd complex [cytoplasm]

10781. r_1176_3_rvs_complex_formation
   KLMA_50020_folding [cell envelope] → r 1176 3 rvs complex [cytoplasm]

10782. KLMA_50032 Signal peptidase (KLMA_50032_co_translation_TC_sec_SPC_complex)
   H2O [cytoplasm] + KLMA 50032 translocate 3 [cytoplasm] → KLMA_50032 [endoplasmic reticulum] + KLMA_50032_sp [endoplasmic reticulum]

10783. KLMA_50032_OG_EROG_Pmt2p_Pmt5p_Pmt1p_Pmt6p_Pmt4p_Pmt3p_complex ER O-glycosylation (KLMA_50032_OG_EROG_sec_Pmt2p_Pmt5p_Pmt1p_Pmt6p_Pmt4p_Pmt3p_complex)
   dolichyl D-mannosyl phosphate [endoplasmic reticulum] + KLMA_50032 [endoplasmic reticulum] → dolichyl phosphate[endoplasmic reticulum] + KLMA_50032_OG_M1 [endoplasmic reticulum]

10784. KLMA_50032_OG_M1_ERNG_NG_OSTC_complex ER N-glycosylation (KLMA_50032_ERNG_NG_sec_OSTC_complex)
   2 Glucose(3)Mannose(9)GlucoseNAc(2)-PP-dolichol [endoplasmic reticulum] + KLMA_50032_OG_M1 [endoplasmic reticulum] → 2 dolichyl phosphate[endoplasmic reticulum] + KLMA_50032_OG_M1_G3M9 [endoplasmic reticulum]

10785. KLMA_50032_export sp to cytosol (KLMA_50032_export_sp_to_c)
   KLMA_50032_sp [endoplasmic reticulum] → KLMA 50032 sp [cytoplasm]

10786. KLMA_50032_OG_M1_M9_Survaliancecplx formation of misfoled protein_Yos9p_Hrd1p_Hrd3p (KLMA_50032_ERADL_sec_Sbh1p_Sss1p_Ssh1p_Cdc48p_Ubx2p_Ufd1p_Npl4p_complex)
   8 Ubiquitin for Transfer [cytoplasm] + KLMA_50032_OG_M1_M9_misf_G5 [endoplasmic reticulum] → 8 Ubiquitin [cytoplasm] + KLMA 50032 OG M1 M9 misf G6 [cytoplasm]

10787. KLMA 50032 OG M1 M9 ERAD sec Dsk2p Rad23p Png1p Uba1p complex (KLMA_50032_ERAD7A_sec_Dsk2p_Rad23p_Png1p_Uba1p_complex)
   KLMA 50032 OG M1 M9 misf G6 [cytoplasm] → 4 N-acetyl-alpha-D-glucosamine 1-phosphate [cytoplasm] + 15 D-mannose [endoplasmic reticulum] + KLMA 50032 misfolding [cytoplasm]

10788. KLMA 50032 OG M1 M8 GNG G4 GOG G2 mature LDSV Arf1p Sec3p Sec5p Sec6p Sec8p Sec10p Sec15p Exo70p Exo84p Sec4p Chc1p Clc1p (KLMA_50032_LDSV_sec_Arf1p_Sec3p_Sec5p_Sec6p_Sec8p_Sec10p_Sec15p_Exo70p_Exo84p_Sec4p_Chc1p_Clc1p_complex)
   H2O [cytoplasm] + GTP [cytoplasm] + KLMA 50032 OG M1 M8 GNG G4 GOG G2 mature[Golgi] [Golgi] → H+ [cytoplasm] + phosphate [cytoplasm] + GDP [cytoplasm] + KLMA_50032_folding [cell envelope]

10789. r_1321_4_fwd_complex_formation
   KLMA_50032_folding [cell envelope] → r 1321 4 fwd complex [cytoplasm]

10790. r_1321_4_rvs_complex_formation
   KLMA_50032_folding [cell envelope] → r 1321 4 rvs complex [cytoplasm]

10791. r_1323_4_fwd_complex_formation
   KLMA_50032_folding [cell envelope] → r 1323 4 fwd complex [cytoplasm]

10792. r_1323_4_rvs_complex_formation
   KLMA_50032_folding [cell envelope] → r 1323 4 rvs complex [cytoplasm]

10793. r_1324_4_fwd_complex_formation
   KLMA_50032_folding [cell envelope] → r 1324 4 fwd complex [cytoplasm]

10794. r_1324_4_rvs_complex_formation
   KLMA_50032_folding [cell envelope] → r 1324 4 rvs complex [cytoplasm]

10795. r_1326_4_fwd_complex_formation
   KLMA_50032_folding [cell envelope] → r 1326 4 fwd complex [cytoplasm]

10796. r_1326_4_rvs_complex_formation
   KLMA_50032_folding [cell envelope] → r 1326 4 rvs complex [cytoplasm]

10797. r_1331_4_fwd_complex_formation
   KLMA_50032_folding [cell envelope] → r 1331 4 fwd complex [cytoplasm]

10798. r_1331_4_rvs_complex_formation
   KLMA_50032_folding [cell envelope] → r 1331 4 rvs complex [cytoplasm]

10799. r_1334_4_fwd_complex_formation
   KLMA_50032_folding [cell envelope] → r 1334 4 fwd complex [cytoplasm]

10800. r_1334_4_rvs_complex_formation
   KLMA_50032_folding [cell envelope] → r 1334 4 rvs complex [cytoplasm]

10801. r_1335_4_fwd_complex_formation
   KLMA_50032_folding [cell envelope] → r 1335 4 fwd complex [cytoplasm]

10802. r_1335_4_rvs_complex_formation
   KLMA_50032_folding [cell envelope] → r 1335 4 rvs complex [cytoplasm]

10803. r_1336_4_fwd_complex_formation
   KLMA_50032_folding [cell envelope] → r 1336 4 fwd complex [cytoplasm]

10804. r_1336_4_rvs_complex_formation
   KLMA_50032_folding [cell envelope] → r 1336 4 rvs complex [cytoplasm]

10805. r_1337_4_fwd_complex_formation
   KLMA_50032_folding [cell envelope] → r 1337 4 fwd complex [cytoplasm]

10806. r_1337_4_rvs_complex_formation
   KLMA_50032_folding [cell envelope] → r 1337 4 rvs complex [cytoplasm]

10807. r_1338_4_fwd_complex_formation
   KLMA_50032_folding [cell envelope] → r 1338 4 fwd complex [cytoplasm]

10808. r_1338_4_rvs_complex_formation
   KLMA_50032_folding [cell envelope] → r 1338 4 rvs complex [cytoplasm]

10809. r_1339_4_fwd_complex_formation
   KLMA_50032_folding [cell envelope] → r 1339 4 fwd complex [cytoplasm]

10810. r_1339_4_rvs_complex_formation
   KLMA_50032_folding [cell envelope] → r 1339 4 rvs complex [cytoplasm]

10811. r_1343_4_fwd_complex_formation
   KLMA_50032_folding [cell envelope] → r 1343 4 fwd complex [cytoplasm]

10812. r_1343_4_rvs_complex_formation
   KLMA_50032_folding [cell envelope] → r 1343 4 rvs complex [cytoplasm]

10813. r_1344_4_fwd_complex_formation
   KLMA_50032_folding [cell envelope] → r 1344 4 fwd complex [cytoplasm]

10814. r_1344_4_rvs_complex_formation
   KLMA_50032_folding [cell envelope] → r 1344 4 rvs complex [cytoplasm]

10815. r_1350_4_fwd_complex_formation
   KLMA_50032_folding [cell envelope] → r 1350 4 fwd complex [cytoplasm]

10816. r_1350_4_rvs_complex_formation
   KLMA_50032_folding [cell envelope] → r 1350 4 rvs complex [cytoplasm]

10817. r_1355_4_fwd_complex_formation
   KLMA_50032_folding [cell envelope] → r 1355 4 fwd complex [cytoplasm]

10818. r_1355_4_rvs_complex_formation
   KLMA_50032_folding [cell envelope] → r 1355 4 rvs complex [cytoplasm]

10819. r_1380_4_fwd_complex_formation
   KLMA_50032_folding [cell envelope] → r 1380 4 fwd complex [cytoplasm]

10820. r_1380_4_rvs_complex_formation
   KLMA_50032_folding [cell envelope] → r 1380 4 rvs complex [cytoplasm]

10821. r_1381_4_fwd_complex_formation
   KLMA_50032_folding [cell envelope] → r 1381 4 fwd complex [cytoplasm]

10822. r_1381_4_rvs_complex_formation
   KLMA_50032_folding [cell envelope] → r 1381 4 rvs complex [cytoplasm]

10823. r_1382_5_fwd_complex_formation
   KLMA_50032_folding [cell envelope] → r 1382 5 fwd complex [cytoplasm]

10824. r_1382_5_rvs_complex_formation
   KLMA_50032_folding [cell envelope] → r 1382 5 rvs complex [cytoplasm]

10825. r_1390_4_fwd_complex_formation
   KLMA_50032_folding [cell envelope] → r 1390 4 fwd complex [cytoplasm]

10826. r_1390_4_rvs_complex_formation
   KLMA_50032_folding [cell envelope] → r 1390 4 rvs complex [cytoplasm]

10827. r_1392_4_fwd_complex_formation
   KLMA_50032_folding [cell envelope] → r 1392 4 fwd complex [cytoplasm]

10828. r_1392_4_rvs_complex_formation
   KLMA_50032_folding [cell envelope] → r 1392 4 rvs complex [cytoplasm]

10829. r_1395_4_fwd_complex_formation
   KLMA_50032_folding [cell envelope] → r 1395 4 fwd complex [cytoplasm]

10830. r_1395_4_rvs_complex_formation
   KLMA_50032_folding [cell envelope] → r 1395 4 rvs complex [cytoplasm]

10831. r_1398_4_fwd_complex_formation
   KLMA_50032_folding [cell envelope] → r 1398 4 fwd complex [cytoplasm]

10832. r_1398_4_rvs_complex_formation
   KLMA_50032_folding [cell envelope] → r 1398 4 rvs complex [cytoplasm]

10833. r_1426_4_fwd_complex_formation
   KLMA_50032_folding [cell envelope] → r 1426 4 fwd complex [cytoplasm]

10834. r_1426_4_rvs_complex_formation
   KLMA_50032_folding [cell envelope] → r 1426 4 rvs complex [cytoplasm]

10835. r_1434_4_fwd_complex_formation
   KLMA_50032_folding [cell envelope] → r 1434 4 fwd complex [cytoplasm]

10836. r_1434_4_rvs_complex_formation
   KLMA_50032_folding [cell envelope] → r 1434 4 rvs complex [cytoplasm]

10837. r_1562_4_fwd_complex_formation
   KLMA_50032_folding [cell envelope] → r 1562 4 fwd complex [cytoplasm]

10838. r_1562_4_rvs_complex_formation
   KLMA_50032_folding [cell envelope] → r 1562 4 rvs complex [cytoplasm]

10839. KLMA_50040_Post_translation_PSTA_sec_BIP_NEFS_complex
   15 ATP [cytoplasm] + 15 H2O [cytoplasm] + KLMA 50040 translocate 3 [cytoplasm] → 15 H+ [cytoplasm] + 15 ADP [cytoplasm] + 15 phosphate [cytoplasm] + KLMA_50040 [endoplasmic reticulum]

10840. KLMA_50040_Survaliancecplx formation of misfoled protein_Yos9p_Hrd1p_Hrd3p (KLMA_50040_ERADL_sec_Sbh1p_Sss1p_Ssh1p_Cdc48p_Ubx2p_Ufd1p_Npl4p_complex)
   8 Ubiquitin for Transfer [cytoplasm] + KLMA_50040_misf_G5 [endoplasmic reticulum] → 8 Ubiquitin [cytoplasm] + KLMA 50040 misf G6 [cytoplasm]

10841. KLMA 50040 mature LDSV Arf1p Sec3p Sec5p Sec6p Sec8p Sec10p Sec15p Exo70p Exo84p Sec4p Chc1p Clc1p (KLMA_50040_LDSV_sec_Arf1p_Sec3p_Sec5p_Sec6p_Sec8p_Sec10p_Sec15p_Exo70p_Exo84p_Sec4p_Chc1p_Clc1p_complex)
   H2O [cytoplasm] + GTP [cytoplasm] + KLMA 50040 mature[Golgi] [Golgi] → H+ [cytoplasm] + phosphate [cytoplasm] + GDP [cytoplasm] + KLMA_50040_folding [cell envelope]

10842. r_1318_1_complex_formation
   KLMA_50040_folding [cell envelope] → r 1318 1 complex [cytoplasm]

10843. r_1319_1_fwd_complex_formation
   KLMA_50040_folding [cell envelope] → r 1319 1 fwd complex [cytoplasm]

10844. r_1319_1_rvs_complex_formation
   KLMA_50040_folding [cell envelope] → r 1319 1 rvs complex [cytoplasm]

10845. r_1322_1_complex_formation
   KLMA_50040_folding [cell envelope] → r 1322 1 complex [cytoplasm]

10846. r_1327_1_complex_formation
   KLMA_50040_folding [cell envelope] → r 1327 1 complex [cytoplasm]

10847. r_1330_1_complex_formation
   KLMA_50040_folding [cell envelope] → r 1330 1 complex [cytoplasm]

10848. r_1332_1_complex_formation
   KLMA_50040_folding [cell envelope] → r 1332 1 complex [cytoplasm]

10849. r_1340_1_complex_formation
   KLMA_50040_folding [cell envelope] → r 1340 1 complex [cytoplasm]

10850. r_1342_1_complex_formation
   KLMA_50040_folding [cell envelope] → r 1342 1 complex [cytoplasm]

10851. r_1345_1_complex_formation
   KLMA_50040_folding [cell envelope] → r 1345 1 complex [cytoplasm]

10852. r_1346_1_fwd_complex_formation
   KLMA_50040_folding [cell envelope] → r 1346 1 fwd complex [cytoplasm]

10853. r_1346_1_rvs_complex_formation
   KLMA_50040_folding [cell envelope] → r 1346 1 rvs complex [cytoplasm]

10854. r_1354_1_complex_formation
   KLMA_50040_folding [cell envelope] → r 1354 1 complex [cytoplasm]

10855. r_1356_1_complex_formation
   KLMA_50040_folding [cell envelope] → r 1356 1 complex [cytoplasm]

10856. r_1357_1_complex_formation
   KLMA_50040_folding [cell envelope] → r 1357 1 complex [cytoplasm]

10857. r_1359_1_complex_formation
   KLMA_50040_folding [cell envelope] → r 1359 1 complex [cytoplasm]

10858. r_1361_1_complex_formation
   KLMA_50040_folding [cell envelope] → r 1361 1 complex [cytoplasm]

10859. r_1362_1_complex_formation
   KLMA_50040_folding [cell envelope] → r 1362 1 complex [cytoplasm]

10860. r_1363_1_complex_formation
   KLMA_50040_folding [cell envelope] → r 1363 1 complex [cytoplasm]

10861. r_1364_1_complex_formation
   KLMA_50040_folding [cell envelope] → r 1364 1 complex [cytoplasm]

10862. r_1365_1_complex_formation
   KLMA_50040_folding [cell envelope] → r 1365 1 complex [cytoplasm]

10863. r_1367_1_complex_formation
   KLMA_50040_folding [cell envelope] → r 1367 1 complex [cytoplasm]

10864. r_1368_1_complex_formation
   KLMA_50040_folding [cell envelope] → r 1368 1 complex [cytoplasm]

10865. r_1369_1_complex_formation
   KLMA_50040_folding [cell envelope] → r 1369 1 complex [cytoplasm]

10866. r_1370_1_complex_formation
   KLMA_50040_folding [cell envelope] → r 1370 1 complex [cytoplasm]

10867. r_1371_1_complex_formation
   KLMA_50040_folding [cell envelope] → r 1371 1 complex [cytoplasm]

10868. r_1373_1_complex_formation
   KLMA_50040_folding [cell envelope] → r 1373 1 complex [cytoplasm]

10869. r_1374_1_complex_formation
   KLMA_50040_folding [cell envelope] → r 1374 1 complex [cytoplasm]

10870. r_1375_1_complex_formation
   KLMA_50040_folding [cell envelope] → r 1375 1 complex [cytoplasm]

10871. r_1376_1_complex_formation
   KLMA_50040_folding [cell envelope] → r 1376 1 complex [cytoplasm]

10872. r_1377_1_complex_formation
   KLMA_50040_folding [cell envelope] → r 1377 1 complex [cytoplasm]

10873. r_1378_1_complex_formation
   KLMA_50040_folding [cell envelope] → r 1378 1 complex [cytoplasm]

10874. r_1379_1_complex_formation
   KLMA_50040_folding [cell envelope] → r 1379 1 complex [cytoplasm]

10875. r_1401_1_complex_formation
   KLMA_50040_folding [cell envelope] → r 1401 1 complex [cytoplasm]

10876. r_1402_1_complex_formation
   KLMA_50040_folding [cell envelope] → r 1402 1 complex [cytoplasm]

10877. r_1403_1_complex_formation
   KLMA_50040_folding [cell envelope] → r 1403 1 complex [cytoplasm]

10878. r_1559_1_complex_formation
   KLMA_50040_folding [cell envelope] → r 1559 1 complex [cytoplasm]

10879. r_1560_1_complex_formation
   KLMA_50040_folding [cell envelope] → r 1560 1 complex [cytoplasm]

10880. KLMA_50049_Post_translation_PSTA_sec_BIP_NEFS_complex
   15 ATP [cytoplasm] + 15 H2O [cytoplasm] + KLMA 50049 translocate 3 [cytoplasm] → 15 H+ [cytoplasm] + 15 ADP [cytoplasm] + 15 phosphate [cytoplasm] + KLMA_50049 [endoplasmic reticulum]

10881. KLMA_50049_Survaliancecplx formation of misfoled protein_Yos9p_Hrd1p_Hrd3p (KLMA_50049_ERADL_sec_Sbh1p_Sss1p_Ssh1p_Cdc48p_Ubx2p_Ufd1p_Npl4p_complex)
   8 Ubiquitin for Transfer [cytoplasm] + KLMA_50049_misf_G5 [endoplasmic reticulum] → 8 Ubiquitin [cytoplasm] + KLMA 50049 misf G6 [cytoplasm]

10882. KLMA 50049 mature LDSV Arf1p Sec3p Sec5p Sec6p Sec8p Sec10p Sec15p Exo70p Exo84p Sec4p Chc1p Clc1p (KLMA_50049_LDSV_sec_Arf1p_Sec3p_Sec5p_Sec6p_Sec8p_Sec10p_Sec15p_Exo70p_Exo84p_Sec4p_Chc1p_Clc1p_complex)
   H2O [cytoplasm] + GTP [cytoplasm] + KLMA 50049 mature[Golgi] [Golgi] → H+ [cytoplasm] + phosphate [cytoplasm] + GDP [cytoplasm] + KLMA_50049_folding [cell envelope]

10883. r_1394_8_fwd_complex_formation
   KLMA_50049_folding [cell envelope] → r 1394 8 fwd complex [cytoplasm]

10884. r_1394_8_rvs_complex_formation
   KLMA_50049_folding [cell envelope] → r 1394 8 rvs complex [cytoplasm]

10885. r_1396_4_complex_formation
   KLMA_50049_folding [cell envelope] → r 1396 4 complex [cytoplasm]

10886. r_1404_4_complex_formation
   KLMA_50049_folding [cell envelope] → r 1404 4 complex [cytoplasm]

10887. Importing KLMA_50050 into m (KLMA_50050_importing_m)
   KLMA 50050 peptide [cytoplasm] → KLMA 50050 peptide [mitochondrion]

10888. export KLMA_50050 subunit from m (KLMA_50050_subunit_export_m)
   KLMA 50050 subunit [mitochondrion] → KLMA 50050 subunit [cytoplasm]

10889. KLMA_50065 Signal peptidase (KLMA_50065_co_translation_TC_sec_SPC_complex)
   H2O [cytoplasm] + KLMA 50065 translocate 3 [cytoplasm] → KLMA_50065 [endoplasmic reticulum] + KLMA_50065_sp [endoplasmic reticulum]

10890. KLMA_50065_export sp to cytosol (KLMA_50065_export_sp_to_c)
   KLMA_50065_sp [endoplasmic reticulum] → KLMA 50065 sp [cytoplasm]

10891. KLMA_50065_Survaliancecplx formation of misfoled protein_Yos9p_Hrd1p_Hrd3p (KLMA_50065_ERADL_sec_Sbh1p_Sss1p_Ssh1p_Cdc48p_Ubx2p_Ufd1p_Npl4p_complex)
   8 Ubiquitin for Transfer [cytoplasm] + KLMA_50065_misf_G5 [endoplasmic reticulum] → 8 Ubiquitin [cytoplasm] + KLMA 50065 misf G6 [cytoplasm]

10892. KLMA 50065 mature LDSV Arf1p Sec3p Sec5p Sec6p Sec8p Sec10p Sec15p Exo70p Exo84p Sec4p Chc1p Clc1p (KLMA_50065_LDSV_sec_Arf1p_Sec3p_Sec5p_Sec6p_Sec8p_Sec10p_Sec15p_Exo70p_Exo84p_Sec4p_Chc1p_Clc1p_complex)
   H2O [cytoplasm] + GTP [cytoplasm] + KLMA 50065 mature[Golgi] [Golgi] → H+ [cytoplasm] + phosphate [cytoplasm] + GDP [cytoplasm] + KLMA_50065_folding [cell envelope]

10893. r_1584_5_fwd_complex_formation
   KLMA_50065_folding [cell envelope] → r 1584 5 fwd complex [cytoplasm]

10894. r_1584_5_rvs_complex_formation
   KLMA_50065_folding [cell envelope] → r 1584 5 rvs complex [cytoplasm]

10895. r_1643_5_fwd_complex_formation
   KLMA_50065_folding [cell envelope] → r 1643 5 fwd complex [cytoplasm]

10896. r_1643_5_rvs_complex_formation
   KLMA_50065_folding [cell envelope] → r 1643 5 rvs complex [cytoplasm]

10897. KLMA_50071 Signal peptidase (KLMA_50071_co_translation_TC_sec_SPC_complex)
   H2O [cytoplasm] + KLMA 50071 translocate 3 [cytoplasm] → KLMA_50071 [endoplasmic reticulum] + KLMA_50071_sp [endoplasmic reticulum]

10898. KLMA_50071_ERNG_NG_OSTC_complex ER N-glycosylation (KLMA_50071_ERNG_NG_sec_OSTC_complex)
   3 Glucose(3)Mannose(9)GlucoseNAc(2)-PP-dolichol [endoplasmic reticulum] + KLMA_50071 [endoplasmic reticulum] → 3 dolichyl phosphate[endoplasmic reticulum] + KLMA_50071_G3M9 [endoplasmic reticulum]

10899. KLMA_50071_export sp to cytosol (KLMA_50071_export_sp_to_c)
   KLMA_50071_sp [endoplasmic reticulum] → KLMA 50071 sp [cytoplasm]

10900. KLMA 50071 M9 ERADM sec Sbh1p Sss1p Ssh1p Cdc48p Ubx2p Ufd1p Npl4p complex (KLMA_50071_ERADM_sec_Sbh1p_Sss1p_Ssh1p_Cdc48p_Ubx2p_Ufd1p_Npl4p_complex)
   8 Ubiquitin for Transfer [cytoplasm] + KLMA_50071_M9_misf_G5 [endoplasmic reticulum] → 8 Ubiquitin [cytoplasm] + KLMA 50071 M9 misf G6 [cytoplasm]

10901. KLMA 50071 M9 ERAD sec Dsk2p Rad23p Png1p Uba1p complex (KLMA_50071_ERAD7A_sec_Dsk2p_Rad23p_Png1p_Uba1p_complex)
   KLMA 50071 M9 misf G6 [cytoplasm] → 6 N-acetyl-alpha-D-glucosamine 1-phosphate [cytoplasm] + 21 D-mannose [endoplasmic reticulum] + KLMA 50071 misfolding [cytoplasm]

10902. KLMA 50071 M8 GNG G4 mature GLER COPI formation Arf1p Gea1p Gea2p Rer1p Erd2p Cop1p Sec26p Sec27p Sec21p Ret2p Sec28p Ret3p (KLMA_50071_GLER_COPI_formation_sec_Arf1p_Gea1p_Gea2p_Rer1p_Erd2p_Cop1p_Sec26p_Sec27p_Sec21p_Ret2p_Sec28p_Ret3p_complex)
   2 H2O [cytoplasm] + 2 GTP [cytoplasm] + KLMA 50071 M8 GNG G4 mature[Golgi] [Golgi] → 2 H+ [cytoplasm] + 2 phosphate [cytoplasm] + 2 GDP [cytoplasm] + KLMA 50071 M8 GNG G4 mature COPI G1 [cytoplasm]

10903. KLMA 50071 M8 GNG G4 mature GLER COPI uncoating and fission Rer1p Ret2p Cop1p Sec27p Sec21p Bet1p (KLMA_50071_GLER_COPI_uncoating_and_fission_sec_Rer1p_Ret2p_Cop1p_Sec27p_Sec21p_Bet1p_complex)
   KLMA 50071 M8 GNG G4 mature COPI G1 [cytoplasm] → KLMA_50071_mature [endoplasmic reticulum]

10904. KLMA_50071_M8_GNG_G4_mature_GLER3_final demand (KLMA_50071_GLER3_Final_demand)
   KLMA_50071_mature [endoplasmic reticulum] → KLMA_50071_folding [endoplasmic reticulum membrane]

10905. r_0917_complex_formation
   KLMA_50071_folding [endoplasmic reticulum membrane] → r 0917 complex [cytoplasm]

10906. r_0918_complex_formation
   KLMA_50071_folding [endoplasmic reticulum membrane] → r 0918 complex [cytoplasm]

10907. KLMA_50073_Post_translation_PSTA_sec_BIP_NEFS_complex
   8 ATP [cytoplasm] + 8 H2O [cytoplasm] + KLMA 50073 translocate 3 [cytoplasm] → 8 H+ [cytoplasm] + 8 ADP [cytoplasm] + 8 phosphate [cytoplasm] + KLMA_50073 [endoplasmic reticulum]

10908. KLMA_50073_ERADM_sec_Sbh1p_Sss1p_Ssh1p_Cdc48p_Ubx2p_Ufd1p_Npl4p_complex
   8 Ubiquitin for Transfer [cytoplasm] + KLMA_50073_misf_G5 [endoplasmic reticulum] → 8 Ubiquitin [cytoplasm] + KLMA 50073 misf G6 [cytoplasm]

10909. KLMA 50073 mature GLER COPI formation Arf1p Gea1p Gea2p Rer1p Erd2p Cop1p Sec26p Sec27p Sec21p Ret2p Sec28p Ret3p (KLMA_50073_GLER_COPI_formation_sec_Arf1p_Gea1p_Gea2p_Rer1p_Erd2p_Cop1p_Sec26p_Sec27p_Sec21p_Ret2p_Sec28p_Ret3p_complex)
   2 H2O [cytoplasm] + 2 GTP [cytoplasm] + KLMA 50073 mature[Golgi] [Golgi] → 2 H+ [cytoplasm] + 2 phosphate [cytoplasm] + 2 GDP [cytoplasm] + KLMA 50073 mature COPI G1 [cytoplasm]

10910. KLMA 50073 mature GLER COPI uncoating and fission Rer1p Ret2p Cop1p Sec27p Sec21p Bet1p (KLMA_50073_GLER_COPI_uncoating_and_fission_sec_Rer1p_Ret2p_Cop1p_Sec27p_Sec21p_Bet1p_complex)
   KLMA 50073 mature COPI G1 [cytoplasm] → KLMA_50073_mature [endoplasmic reticulum]

10911. KLMA_50073_mature_GLER3_final demand (KLMA_50073_GLER3_Final_demand)
   KLMA_50073_mature [endoplasmic reticulum] → KLMA_50073_folding [endoplasmic reticulum membrane]

10912. r_0398_complex_formation
   KLMA_50073_folding [endoplasmic reticulum membrane] → r 0398 complex [cytoplasm]

10913. KLMA_50087_Post_translation_PSTA_sec_BIP_NEFS_complex
   12 ATP [cytoplasm] + 12 H2O [cytoplasm] + KLMA 50087 translocate 3 [cytoplasm] → 12 H+ [cytoplasm] + 12 ADP [cytoplasm] + 12 phosphate [cytoplasm] + KLMA_50087 [endoplasmic reticulum]

10914. KLMA_50087_ERADM_sec_Sbh1p_Sss1p_Ssh1p_Cdc48p_Ubx2p_Ufd1p_Npl4p_complex
   8 Ubiquitin for Transfer [cytoplasm] + KLMA_50087_misf_G5 [endoplasmic reticulum] → 8 Ubiquitin [cytoplasm] + KLMA 50087 misf G6 [cytoplasm]

10915. KLMA 50087 mature GLER COPI formation Arf1p Gea1p Gea2p Rer1p Erd2p Cop1p Sec26p Sec27p Sec21p Ret2p Sec28p Ret3p (KLMA_50087_GLER_COPI_formation_sec_Arf1p_Gea1p_Gea2p_Rer1p_Erd2p_Cop1p_Sec26p_Sec27p_Sec21p_Ret2p_Sec28p_Ret3p_complex)
   2 H2O [cytoplasm] + 2 GTP [cytoplasm] + KLMA 50087 mature[Golgi] [Golgi] → 2 H+ [cytoplasm] + 2 phosphate [cytoplasm] + 2 GDP [cytoplasm] + KLMA 50087 mature COPI G1 [cytoplasm]

10916. KLMA 50087 mature GLER COPI uncoating and fission Rer1p Ret2p Cop1p Sec27p Sec21p Bet1p (KLMA_50087_GLER_COPI_uncoating_and_fission_sec_Rer1p_Ret2p_Cop1p_Sec27p_Sec21p_Bet1p_complex)
   KLMA 50087 mature COPI G1 [cytoplasm] → KLMA_50087_mature [endoplasmic reticulum]

10917. Importing KLMA_50095 into m (KLMA_50095_importing_m)
   KLMA 50095 peptide [cytoplasm] → KLMA 50095 peptide [mitochondrion]

10918. export KLMA_50095 subunit from m (KLMA_50095_subunit_export_m)
   KLMA 50095 subunit [mitochondrion] → KLMA 50095 subunit [cytoplasm]

10919. Importing KLMA_50104 into m (KLMA_50104_importing_m)
   KLMA 50104 peptide [cytoplasm] → KLMA 50104 peptide [mitochondrion]

10920. export KLMA_50104 subunit from m (KLMA_50104_subunit_export_m)
   KLMA 50104 subunit [mitochondrion] → KLMA 50104 subunit [cytoplasm]

10921. KLMA_50112_Post_translation_PSTA_sec_BIP_NEFS_complex
   3 ATP [cytoplasm] + 3 H2O [cytoplasm] + KLMA 50112 translocate 3 [cytoplasm] → 3 H+ [cytoplasm] + 3 ADP [cytoplasm] + 3 phosphate [cytoplasm] + KLMA_50112 [endoplasmic reticulum]

10922. KLMA_50112_Survaliancecplx formation of misfoled protein_Yos9p_Hrd1p_Hrd3p (KLMA_50112_ERADL_sec_Sbh1p_Sss1p_Ssh1p_Cdc48p_Ubx2p_Ufd1p_Npl4p_complex)
   8 Ubiquitin for Transfer [cytoplasm] + KLMA_50112_misf_G5 [endoplasmic reticulum] → 8 Ubiquitin [cytoplasm] + KLMA 50112 misf G6 [cytoplasm]

10923. KLMA 50112 mature LDSV Arf1p Sec3p Sec5p Sec6p Sec8p Sec10p Sec15p Exo70p Exo84p Sec4p Chc1p Clc1p (KLMA_50112_LDSV_sec_Arf1p_Sec3p_Sec5p_Sec6p_Sec8p_Sec10p_Sec15p_Exo70p_Exo84p_Sec4p_Chc1p_Clc1p_complex)
   H2O [cytoplasm] + GTP [cytoplasm] + KLMA 50112 mature[Golgi] [Golgi] → H+ [cytoplasm] + phosphate [cytoplasm] + GDP [cytoplasm] + KLMA_50112_folding [cell envelope]

10924. r_1567_3_complex_formation
   KLMA_50112_folding [cell envelope] → r 1567 3 complex [cytoplasm]

10925. r_1627_3_complex_formation
   KLMA_50112_folding [cell envelope] → r 1627 3 complex [cytoplasm]

10926. r_1645_3_complex_formation
   KLMA_50112_folding [cell envelope] → r 1645 3 complex [cytoplasm]

10927. r_1652_3_complex_formation
   KLMA_50112_folding [cell envelope] → r 1652 3 complex [cytoplasm]

10928. r_1656_3_complex_formation
   KLMA_50112_folding [cell envelope] → r 1656 3 complex [cytoplasm]

10929. r_1680_3_complex_formation
   KLMA_50112_folding [cell envelope] → r 1680 3 complex [cytoplasm]

10930. KLMA_50118_Post_translation_PSTA_sec_BIP_NEFS_complex
   33 ATP [cytoplasm] + 33 H2O [cytoplasm] + KLMA 50118 translocate 3 [cytoplasm] → 33 H+ [cytoplasm] + 33 ADP [cytoplasm] + 33 phosphate [cytoplasm] + KLMA_50118 [endoplasmic reticulum]

10931. KLMA_50118_Survaliancecplx formation of misfoled protein_Yos9p_Hrd1p_Hrd3p (KLMA_50118_ERADL_sec_Sbh1p_Sss1p_Ssh1p_Cdc48p_Ubx2p_Ufd1p_Npl4p_complex)
   8 Ubiquitin for Transfer [cytoplasm] + KLMA_50118_misf_G5 [endoplasmic reticulum] → 8 Ubiquitin [cytoplasm] + KLMA 50118 misf G6 [cytoplasm]

10932. KLMA 50118 mature LDSV Arf1p Sec3p Sec5p Sec6p Sec8p Sec10p Sec15p Exo70p Exo84p Sec4p Chc1p Clc1p (KLMA_50118_LDSV_sec_Arf1p_Sec3p_Sec5p_Sec6p_Sec8p_Sec10p_Sec15p_Exo70p_Exo84p_Sec4p_Chc1p_Clc1p_complex)
   H2O [cytoplasm] + GTP [cytoplasm] + KLMA 50118 mature[Golgi] [Golgi] → H+ [cytoplasm] + phosphate [cytoplasm] + GDP [cytoplasm] + KLMA_50118_folding [cell envelope]

10933. r_1222_2_complex_formation
   KLMA_50118_folding [cell envelope] → r 1222 2 complex [cytoplasm]

10934. r_1232_2_complex_formation
   KLMA_50118_folding [cell envelope] → r 1232 2 complex [cytoplasm]

10935. r_1234_2_complex_formation
   KLMA_50118_folding [cell envelope] → r 1234 2 complex [cytoplasm]

10936. r_1236_2_complex_formation
   KLMA_50118_folding [cell envelope] → r 1236 2 complex [cytoplasm]

10937. r_1240_2_complex_formation
   KLMA_50118_folding [cell envelope] → r 1240 2 complex [cytoplasm]

10938. r_1248_4_complex_formation
   KLMA_50118_folding [cell envelope] → r 1248 4 complex [cytoplasm]

10939. r_1260_4_complex_formation
   KLMA_50118_folding [cell envelope] → r 1260 4 complex [cytoplasm]

10940. r_1276_2_complex_formation
   KLMA_50118_folding [cell envelope] → r 1276 2 complex [cytoplasm]

10941. r_1277_2_complex_formation
   KLMA_50118_folding [cell envelope] → r 1277 2 complex [cytoplasm]

10942. r_1278_2_complex_formation
   KLMA_50118_folding [cell envelope] → r 1278 2 complex [cytoplasm]

10943. r_1288_2_complex_formation
   KLMA_50118_folding [cell envelope] → r 1288 2 complex [cytoplasm]

10944. r_1307_2_complex_formation
   KLMA_50118_folding [cell envelope] → r 1307 2 complex [cytoplasm]

10945. r_1308_2_complex_formation
   KLMA_50118_folding [cell envelope] → r 1308 2 complex [cytoplasm]

10946. KLMA_50121 Signal peptidase (KLMA_50121_co_translation_TC_sec_SPC_complex)
   H2O [cytoplasm] + KLMA 50121 translocate 3 [cytoplasm] → KLMA_50121 [endoplasmic reticulum] + KLMA_50121_sp [endoplasmic reticulum]

10947. KLMA_50121_OG_EROG_Pmt2p_Pmt5p_Pmt1p_Pmt6p_Pmt4p_Pmt3p_complex ER O-glycosylation (KLMA_50121_OG_EROG_sec_Pmt2p_Pmt5p_Pmt1p_Pmt6p_Pmt4p_Pmt3p_complex)
   dolichyl D-mannosyl phosphate [endoplasmic reticulum] + KLMA_50121 [endoplasmic reticulum] → dolichyl phosphate[endoplasmic reticulum] + KLMA_50121_OG_M1 [endoplasmic reticulum]

10948. KLMA_50121_OG_M1_ERNG_NG_OSTC_complex ER N-glycosylation (KLMA_50121_ERNG_NG_sec_OSTC_complex)
   2 Glucose(3)Mannose(9)GlucoseNAc(2)-PP-dolichol [endoplasmic reticulum] + KLMA_50121_OG_M1 [endoplasmic reticulum] → 2 dolichyl phosphate[endoplasmic reticulum] + KLMA_50121_OG_M1_G3M9 [endoplasmic reticulum]

10949. KLMA_50121_export sp to cytosol (KLMA_50121_export_sp_to_c)
   KLMA_50121_sp [endoplasmic reticulum] → KLMA 50121 sp [cytoplasm]

10950. KLMA_50121_OG_M1_M9_Survaliancecplx formation of misfoled protein_Yos9p_Hrd1p_Hrd3p (KLMA_50121_ERADL_sec_Sbh1p_Sss1p_Ssh1p_Cdc48p_Ubx2p_Ufd1p_Npl4p_complex)
   8 Ubiquitin for Transfer [cytoplasm] + KLMA_50121_OG_M1_M9_misf_G5 [endoplasmic reticulum] → 8 Ubiquitin [cytoplasm] + KLMA 50121 OG M1 M9 misf G6 [cytoplasm]

10951. KLMA 50121 OG M1 M9 ERAD sec Dsk2p Rad23p Png1p Uba1p complex (KLMA_50121_ERAD7A_sec_Dsk2p_Rad23p_Png1p_Uba1p_complex)
   KLMA 50121 OG M1 M9 misf G6 [cytoplasm] → 4 N-acetyl-alpha-D-glucosamine 1-phosphate [cytoplasm] + 15 D-mannose [endoplasmic reticulum] + KLMA 50121 misfolding [cytoplasm]

10952. KLMA 50121 OG M1 M8 GNG G4 GOG G2 mature LDSV Arf1p Sec3p Sec5p Sec6p Sec8p Sec10p Sec15p Exo70p Exo84p Sec4p Chc1p Clc1p (KLMA_50121_LDSV_sec_Arf1p_Sec3p_Sec5p_Sec6p_Sec8p_Sec10p_Sec15p_Exo70p_Exo84p_Sec4p_Chc1p_Clc1p_complex)
   H2O [cytoplasm] + GTP [cytoplasm] + KLMA 50121 OG M1 M8 GNG G4 GOG G2 mature[Golgi] [Golgi] → H+ [cytoplasm] + phosphate [cytoplasm] + GDP [cytoplasm] + KLMA_50121_folding [cell envelope]

10953. r_1310_7_fwd_complex_formation
   KLMA_50121_folding [cell envelope] → r 1310 7 fwd complex [cytoplasm]

10954. r_1310_7_rvs_complex_formation
   KLMA_50121_folding [cell envelope] → r 1310 7 rvs complex [cytoplasm]

10955. r_1360_7_fwd_complex_formation
   KLMA_50121_folding [cell envelope] → r 1360 7 fwd complex [cytoplasm]

10956. r_1360_7_rvs_complex_formation
   KLMA_50121_folding [cell envelope] → r 1360 7 rvs complex [cytoplasm]

10957. r_1478_16_fwd_complex_formation
   KLMA_50121_folding [cell envelope] → r 1478 16 fwd complex [cytoplasm]

10958. r_1478_16_rvs_complex_formation
   KLMA_50121_folding [cell envelope] → r 1478 16 rvs complex [cytoplasm]

10959. KLMA_50139_Post_translation_PSTA_sec_BIP_NEFS_complex
   15 ATP [cytoplasm] + 15 H2O [cytoplasm] + KLMA 50139 translocate 3 [cytoplasm] → 15 H+ [cytoplasm] + 15 ADP [cytoplasm] + 15 phosphate [cytoplasm] + KLMA_50139 [endoplasmic reticulum]

10960. KLMA_50139_Survaliancecplx formation of misfoled protein_Yos9p_Hrd1p_Hrd3p (KLMA_50139_ERADL_sec_Sbh1p_Sss1p_Ssh1p_Cdc48p_Ubx2p_Ufd1p_Npl4p_complex)
   8 Ubiquitin for Transfer [cytoplasm] + KLMA_50139_misf_G5 [endoplasmic reticulum] → 8 Ubiquitin [cytoplasm] + KLMA 50139 misf G6 [cytoplasm]

10961. KLMA 50139 mature LDSV Arf1p Sec3p Sec5p Sec6p Sec8p Sec10p Sec15p Exo70p Exo84p Sec4p Chc1p Clc1p (KLMA_50139_LDSV_sec_Arf1p_Sec3p_Sec5p_Sec6p_Sec8p_Sec10p_Sec15p_Exo70p_Exo84p_Sec4p_Chc1p_Clc1p_complex)
   H2O [cytoplasm] + GTP [cytoplasm] + KLMA 50139 mature[Golgi] [Golgi] → H+ [cytoplasm] + phosphate [cytoplasm] + GDP [cytoplasm] + KLMA_50139_folding [cell envelope]

10962. r_1414_9_fwd_complex_formation
   KLMA_50139_folding [cell envelope] → r 1414 9 fwd complex [cytoplasm]

10963. r_1414_9_rvs_complex_formation
   KLMA_50139_folding [cell envelope] → r 1414 9 rvs complex [cytoplasm]

10964. r_1415_21_fwd_complex_formation
   KLMA_50139_folding [cell envelope] → r 1415 21 fwd complex [cytoplasm]

10965. r_1415_21_rvs_complex_formation
   KLMA_50139_folding [cell envelope] → r 1415 21 rvs complex [cytoplasm]

10966. r_1425_23_fwd_complex_formation
   KLMA_50139_folding [cell envelope] → r 1425 23 fwd complex [cytoplasm]

10967. r_1425_23_rvs_complex_formation
   KLMA_50139_folding [cell envelope] → r 1425 23 rvs complex [cytoplasm]

10968. r_1435_21_fwd_complex_formation
   KLMA_50139_folding [cell envelope] → r 1435 21 fwd complex [cytoplasm]

10969. r_1435_21_rvs_complex_formation
   KLMA_50139_folding [cell envelope] → r 1435 21 rvs complex [cytoplasm]

10970. r_1436_21_fwd_complex_formation
   KLMA_50139_folding [cell envelope] → r 1436 21 fwd complex [cytoplasm]

10971. r_1436_21_rvs_complex_formation
   KLMA_50139_folding [cell envelope] → r 1436 21 rvs complex [cytoplasm]

10972. r_1441_21_fwd_complex_formation
   KLMA_50139_folding [cell envelope] → r 1441 21 fwd complex [cytoplasm]

10973. r_1441_21_rvs_complex_formation
   KLMA_50139_folding [cell envelope] → r 1441 21 rvs complex [cytoplasm]

10974. r_1447_10_fwd_complex_formation
   KLMA_50139_folding [cell envelope] → r 1447 10 fwd complex [cytoplasm]

10975. r_1447_10_rvs_complex_formation
   KLMA_50139_folding [cell envelope] → r 1447 10 rvs complex [cytoplasm]

10976. r_1452_25_fwd_complex_formation
   KLMA_50139_folding [cell envelope] → r 1452 25 fwd complex [cytoplasm]

10977. r_1452_25_rvs_complex_formation
   KLMA_50139_folding [cell envelope] → r 1452 25 rvs complex [cytoplasm]

10978. r_1453_23_fwd_complex_formation
   KLMA_50139_folding [cell envelope] → r 1453 23 fwd complex [cytoplasm]

10979. r_1453_23_rvs_complex_formation
   KLMA_50139_folding [cell envelope] → r 1453 23 rvs complex [cytoplasm]

10980. r_1455_21_fwd_complex_formation
   KLMA_50139_folding [cell envelope] → r 1455 21 fwd complex [cytoplasm]

10981. r_1455_21_rvs_complex_formation
   KLMA_50139_folding [cell envelope] → r 1455 21 rvs complex [cytoplasm]

10982. r_1457_19_fwd_complex_formation
   KLMA_50139_folding [cell envelope] → r 1457 19 fwd complex [cytoplasm]

10983. r_1457_19_rvs_complex_formation
   KLMA_50139_folding [cell envelope] → r 1457 19 rvs complex [cytoplasm]

10984. r_1458_24_fwd_complex_formation
   KLMA_50139_folding [cell envelope] → r 1458 24 fwd complex [cytoplasm]

10985. r_1458_24_rvs_complex_formation
   KLMA_50139_folding [cell envelope] → r 1458 24 rvs complex [cytoplasm]

10986. r_1459_24_fwd_complex_formation
   KLMA_50139_folding [cell envelope] → r 1459 24 fwd complex [cytoplasm]

10987. r_1459_24_rvs_complex_formation
   KLMA_50139_folding [cell envelope] → r 1459 24 rvs complex [cytoplasm]

10988. r_1460_29_fwd_complex_formation
   KLMA_50139_folding [cell envelope] → r 1460 29 fwd complex [cytoplasm]

10989. r_1460_29_rvs_complex_formation
   KLMA_50139_folding [cell envelope] → r 1460 29 rvs complex [cytoplasm]

10990. r_1464_30_fwd_complex_formation
   KLMA_50139_folding [cell envelope] → r 1464 30 fwd complex [cytoplasm]

10991. r_1464_30_rvs_complex_formation
   KLMA_50139_folding [cell envelope] → r 1464 30 rvs complex [cytoplasm]

10992. r_1465_23_fwd_complex_formation
   KLMA_50139_folding [cell envelope] → r 1465 23 fwd complex [cytoplasm]

10993. r_1465_23_rvs_complex_formation
   KLMA_50139_folding [cell envelope] → r 1465 23 rvs complex [cytoplasm]

10994. r_1467_22_fwd_complex_formation
   KLMA_50139_folding [cell envelope] → r 1467 22 fwd complex [cytoplasm]

10995. r_1467_22_rvs_complex_formation
   KLMA_50139_folding [cell envelope] → r 1467 22 rvs complex [cytoplasm]

10996. r_1468_23_fwd_complex_formation
   KLMA_50139_folding [cell envelope] → r 1468 23 fwd complex [cytoplasm]

10997. r_1468_23_rvs_complex_formation
   KLMA_50139_folding [cell envelope] → r 1468 23 rvs complex [cytoplasm]

10998. r_1469_23_fwd_complex_formation
   KLMA_50139_folding [cell envelope] → r 1469 23 fwd complex [cytoplasm]

10999. r_1469_23_rvs_complex_formation
   KLMA_50139_folding [cell envelope] → r 1469 23 rvs complex [cytoplasm]

11000. r_1471_24_fwd_complex_formation
   KLMA_50139_folding [cell envelope] → r 1471 24 fwd complex [cytoplasm]

11001. r_1471_24_rvs_complex_formation
   KLMA_50139_folding [cell envelope] → r 1471 24 rvs complex [cytoplasm]

11002. r_1472_24_fwd_complex_formation
   KLMA_50139_folding [cell envelope] → r 1472 24 fwd complex [cytoplasm]

11003. r_1472_24_rvs_complex_formation
   KLMA_50139_folding [cell envelope] → r 1472 24 rvs complex [cytoplasm]

11004. r_1473_24_fwd_complex_formation
   KLMA_50139_folding [cell envelope] → r 1473 24 fwd complex [cytoplasm]

11005. r_1473_24_rvs_complex_formation
   KLMA_50139_folding [cell envelope] → r 1473 24 rvs complex [cytoplasm]

11006. r_1474_24_fwd_complex_formation
   KLMA_50139_folding [cell envelope] → r 1474 24 fwd complex [cytoplasm]

11007. r_1474_24_rvs_complex_formation
   KLMA_50139_folding [cell envelope] → r 1474 24 rvs complex [cytoplasm]

11008. r_1475_23_fwd_complex_formation
   KLMA_50139_folding [cell envelope] → r 1475 23 fwd complex [cytoplasm]

11009. r_1475_23_rvs_complex_formation
   KLMA_50139_folding [cell envelope] → r 1475 23 rvs complex [cytoplasm]

11010. r_1476_2_fwd_complex_formation
   KLMA_50139_folding [cell envelope] → r 1476 2 fwd complex [cytoplasm]

11011. r_1476_2_rvs_complex_formation
   KLMA_50139_folding [cell envelope] → r 1476 2 rvs complex [cytoplasm]

11012. KLMA_50144_Post_translation_PSTA_sec_BIP_NEFS_complex
   6 ATP [cytoplasm] + 6 H2O [cytoplasm] + KLMA 50144 translocate 3 [cytoplasm] → 6 H+ [cytoplasm] + 6 ADP [cytoplasm] + 6 phosphate [cytoplasm] + KLMA_50144 [endoplasmic reticulum]

11013. KLMA_50144_Survaliancecplx formation of misfoled protein_Yos9p_Hrd1p_Hrd3p (KLMA_50144_ERADL_sec_Sbh1p_Sss1p_Ssh1p_Cdc48p_Ubx2p_Ufd1p_Npl4p_complex)
   8 Ubiquitin for Transfer [cytoplasm] + KLMA_50144_misf_G5 [endoplasmic reticulum] → 8 Ubiquitin [cytoplasm] + KLMA 50144 misf G6 [cytoplasm]

11014. KLMA 50144 mature GLER COPI formation Arf1p Gea1p Gea2p Rer1p Erd2p Cop1p Sec26p Sec27p Sec21p Ret2p Sec28p Ret3p (KLMA_50144_GLER_COPI_formation_sec_Arf1p_Gea1p_Gea2p_Rer1p_Erd2p_Cop1p_Sec26p_Sec27p_Sec21p_Ret2p_Sec28p_Ret3p_complex)
   2 H2O [cytoplasm] + 2 GTP [cytoplasm] + KLMA 50144 mature[Golgi] [Golgi] → 2 H+ [cytoplasm] + 2 phosphate [cytoplasm] + 2 GDP [cytoplasm] + KLMA 50144 mature COPI G1 [cytoplasm]

11015. KLMA 50144 mature GLER COPI uncoating and fission Rer1p Ret2p Cop1p Sec27p Sec21p Bet1p (KLMA_50144_GLER_COPI_uncoating_and_fission_sec_Rer1p_Ret2p_Cop1p_Sec27p_Sec21p_Bet1p_complex)
   KLMA 50144 mature COPI G1 [cytoplasm] → KLMA_50144_mature [endoplasmic reticulum]

11016. KLMA_50177 Signal peptidase (KLMA_50177_co_translation_TC_sec_SPC_complex)
   H2O [cytoplasm] + KLMA 50177 translocate 3 [cytoplasm] → KLMA_50177 [endoplasmic reticulum] + KLMA_50177_sp [endoplasmic reticulum]

11017. KLMA_50177_ERNG_NG_OSTC_complex ER N-glycosylation (KLMA_50177_ERNG_NG_sec_OSTC_complex)
   14 Glucose(3)Mannose(9)GlucoseNAc(2)-PP-dolichol [endoplasmic reticulum] + KLMA_50177 [endoplasmic reticulum] → 14 dolichyl phosphate[endoplasmic reticulum] + KLMA_50177_G3M9 [endoplasmic reticulum]